Pentose phosphate pathway in an organism or community that the file does not name
Subsystem of bin8.mdl (vicru93/Community-scale-metabolic-modelling-in-AD), a genome-scale metabolic model of an organism or community that the file does not name. It holds 11 reactions and 32 genes.
The model file names no subsystems; reactions are grouped by the subsystem or pathway that their identifiers have in BiGG, VMH, KEGG or MetaCyc, so a group may be only a fragment of its pathway.

1. ATP:D-ribose 5-phosphotransferase (rxn00772_c0), EC 2.7.1.15
   ATP + D-Ribose -> ADP + H+ + ribose-5-phosphate  (cytosol)
   Genes: bin8_IDBA_re-assembly_contigs.fa_assembly.RAST.CDS.1761_mRNA and bin8_IDBA_re-assembly_contigs.fa_assembly.RAST.CDS.1803 and bin8_IDBA_re-assembly_contigs.fa_assembly.RAST.CDS.1761 and bin8_IDBA_re-assembly_contigs.fa_assembly.RAST.CDS.1803_mRNA and bin8_IDBA_re-assembly_contigs.fa_assembly.RAST.CDS.629_mRNA and bin8_IDBA_re-assembly_contigs.fa_assembly.RAST.CDS.2161_mRNA and bin8_IDBA_re-assembly_contigs.fa_assembly.RAST.CDS.2161 and bin8_IDBA_re-assembly_contigs.fa_assembly.RAST.CDS.629

2. Sedoheptulose-7-phosphate:D-glyceraldehyde-3-phosphate glycolaldehyde transferase (rxn01200_c0), EC 2.2.1.1
   Glyceraldehyde3-phosphate + Sedoheptulose7-phosphate <-> ribose-5-phosphate + D-Xylulose5-phosphate  (cytosol)
   Genes: (bin8_IDBA_re-assembly_contigs.fa_assembly.RAST.CDS.613_mRNA and bin8_IDBA_re-assembly_contigs.fa_assembly.RAST.CDS.1051 and bin8_IDBA_re-assembly_contigs.fa_assembly.RAST.CDS.1051_mRNA and bin8_IDBA_re-assembly_contigs.fa_assembly.RAST.CDS.613) or (bin8_IDBA_re-assembly_contigs.fa_assembly.RAST.CDS.530_mRNA and bin8_IDBA_re-assembly_contigs.fa_assembly.RAST.CDS.1703_mRNA and bin8_IDBA_re-assembly_contigs.fa_assembly.RAST.CDS.530 and bin8_IDBA_re-assembly_contigs.fa_assembly.RAST.CDS.1703) or (bin8_IDBA_re-assembly_contigs.fa_assembly.RAST.CDS.531 and bin8_IDBA_re-assembly_contigs.fa_assembly.RAST.CDS.1344 and bin8_IDBA_re-assembly_contigs.fa_assembly.RAST.CDS.1704 and bin8_IDBA_re-assembly_contigs.fa_assembly.RAST.CDS.1344_mRNA and bin8_IDBA_re-assembly_contigs.fa_assembly.RAST.CDS.531_mRNA and bin8_IDBA_re-assembly_contigs.fa_assembly.RAST.CDS.1704_mRNA)

3. D-ribose-5-phosphate aldose-ketose-isomerase (rxn00777_c0), EC 5.3.1.6
   ribose-5-phosphate -> D-Ribulose5-phosphate  (cytosol)

4. ATP:D-ribose-5-phosphate diphosphotransferase (rxn00770_c0), EC 2.7.6.1
   ATP + ribose-5-phosphate -> AMP + H+ + PRPP  (cytosol)

5. ATP:2-dehydro-3-deoxy-D-gluconate 6-phosphotransferase (rxn01123_c0), EC 2.7.1.178, 2.7.1.45
   ATP + 2-keto-3-deoxygluconate -> ADP + H+ + 2-Keto-3-deoxy-6-phosphogluconate  (cytosol)
   Genes: bin8_IDBA_re-assembly_contigs.fa_assembly.RAST.CDS.1590 and bin8_IDBA_re-assembly_contigs.fa_assembly.RAST.CDS.1590_mRNA

6. 2-dehydro-3-deoxy-D-gluconate-6-phosphate D-glyceraldehyde-3-phosphate-lyase (rxn03884_c0), EC 4.1.2.-, 4.1.2.14
   2-Keto-3-deoxy-6-phosphogluconate -> Pyruvate + Glyceraldehyde3-phosphate  (cytosol)
   Genes: bin8_IDBA_re-assembly_contigs.fa_assembly.RAST.CDS.1490 and bin8_IDBA_re-assembly_contigs.fa_assembly.RAST.CDS.308

7. 2-dehydro-3-deoxy-D-gluconate D-glyceraldehyde-lyase (pyruvate-forming) (rxn15750_c0), EC 4.1.2.51, 4.1.2.-
   2-keto-3-deoxygluconate <-> Pyruvate + D-Glyceraldehyde  (cytosol)
   Genes: bin8_IDBA_re-assembly_contigs.fa_assembly.RAST.CDS.1490 and bin8_IDBA_re-assembly_contigs.fa_assembly.RAST.CDS.308

8. sedoheptulose-7-phosphate:D-glyceraldehyde-3-phosphate glyceronetransferase (rxn01333_c0), EC 2.2.1.2
   Glyceraldehyde3-phosphate + Sedoheptulose7-phosphate <-> D-fructose-6-phosphate + D-Erythrose4-phosphate  (cytosol)
   Genes: bin8_IDBA_re-assembly_contigs.fa_assembly.RAST.CDS.1922 and bin8_IDBA_re-assembly_contigs.fa_assembly.RAST.CDS.1922_mRNA

9. 2-deoxy-D-ribose-5-phosphate acetaldehyde-lyase (D-glyceraldehyde-3-phosphate-forming) (rxn00784_c0), EC 4.1.2.4
   deoxyribose-5-phosphate <-> Acetaldehyde + Glyceraldehyde3-phosphate  (cytosol)
   Genes: bin8_IDBA_re-assembly_contigs.fa_assembly.RAST.CDS.2057_mRNA and bin8_IDBA_re-assembly_contigs.fa_assembly.RAST.CDS.2057

10. Deoxyribokinase (rxn01987_c0), EC 2.7.1.15
   ADP + H+ + deoxyribose-5-phosphate <-> ATP + Thyminose  (cytosol)
   Genes: bin8_IDBA_re-assembly_contigs.fa_assembly.RAST.CDS.1761_mRNA and bin8_IDBA_re-assembly_contigs.fa_assembly.RAST.CDS.1803 and bin8_IDBA_re-assembly_contigs.fa_assembly.RAST.CDS.1761 and bin8_IDBA_re-assembly_contigs.fa_assembly.RAST.CDS.1803_mRNA and bin8_IDBA_re-assembly_contigs.fa_assembly.RAST.CDS.629_mRNA and bin8_IDBA_re-assembly_contigs.fa_assembly.RAST.CDS.2161_mRNA and bin8_IDBA_re-assembly_contigs.fa_assembly.RAST.CDS.2161 and bin8_IDBA_re-assembly_contigs.fa_assembly.RAST.CDS.629

11. 6-Phospho-D-gluconate:NADP+ 2-oxidoreductase (decarboxylating) (rxn01115_c0), EC 1.1.1.351, 1.1.1.44
   NADP + 6-Phospho-D-gluconate -> NADPH + CO2 + D-Ribulose5-phosphate  (cytosol)
   Genes: bin8_IDBA_re-assembly_contigs.fa_assembly.RAST.CDS.1589 and bin8_IDBA_re-assembly_contigs.fa_assembly.RAST.CDS.1589_mRNA

Genes: bin8_IDBA_re-assembly_contigs.fa_assembly.RAST.CDS.1490, bin8_IDBA_re-assembly_contigs.fa_assembly.RAST.CDS.308, bin8_IDBA_re-assembly_contigs.fa_assembly.RAST.CDS.1761_mRNA, bin8_IDBA_re-assembly_contigs.fa_assembly.RAST.CDS.1803, bin8_IDBA_re-assembly_contigs.fa_assembly.RAST.CDS.1761, bin8_IDBA_re-assembly_contigs.fa_assembly.RAST.CDS.1803_mRNA, bin8_IDBA_re-assembly_contigs.fa_assembly.RAST.CDS.629_mRNA, bin8_IDBA_re-assembly_contigs.fa_assembly.RAST.CDS.2161_mRNA, bin8_IDBA_re-assembly_contigs.fa_assembly.RAST.CDS.2161, bin8_IDBA_re-assembly_contigs.fa_assembly.RAST.CDS.629, bin8_IDBA_re-assembly_contigs.fa_assembly.RAST.CDS.1590, bin8_IDBA_re-assembly_contigs.fa_assembly.RAST.CDS.1590_mRNA, bin8_IDBA_re-assembly_contigs.fa_assembly.RAST.CDS.1922, bin8_IDBA_re-assembly_contigs.fa_assembly.RAST.CDS.1922_mRNA, bin8_IDBA_re-assembly_contigs.fa_assembly.RAST.CDS.2057_mRNA, bin8_IDBA_re-assembly_contigs.fa_assembly.RAST.CDS.2057, bin8_IDBA_re-assembly_contigs.fa_assembly.RAST.CDS.1589, bin8_IDBA_re-assembly_contigs.fa_assembly.RAST.CDS.1589_mRNA, bin8_IDBA_re-assembly_contigs.fa_assembly.RAST.CDS.613_mRNA, bin8_IDBA_re-assembly_contigs.fa_assembly.RAST.CDS.1051, bin8_IDBA_re-assembly_contigs.fa_assembly.RAST.CDS.1051_mRNA, bin8_IDBA_re-assembly_contigs.fa_assembly.RAST.CDS.613, bin8_IDBA_re-assembly_contigs.fa_assembly.RAST.CDS.530_mRNA, bin8_IDBA_re-assembly_contigs.fa_assembly.RAST.CDS.1703_mRNA, bin8_IDBA_re-assembly_contigs.fa_assembly.RAST.CDS.530, bin8_IDBA_re-assembly_contigs.fa_assembly.RAST.CDS.1703, bin8_IDBA_re-assembly_contigs.fa_assembly.RAST.CDS.531, bin8_IDBA_re-assembly_contigs.fa_assembly.RAST.CDS.1344, bin8_IDBA_re-assembly_contigs.fa_assembly.RAST.CDS.1704, bin8_IDBA_re-assembly_contigs.fa_assembly.RAST.CDS.1344_mRNA, bin8_IDBA_re-assembly_contigs.fa_assembly.RAST.CDS.531_mRNA, bin8_IDBA_re-assembly_contigs.fa_assembly.RAST.CDS.1704_mRNA